Ascorbate and aldarate metabolism in Escherichia coli PA14
Subsystem of AGORA2 Escherichia coli PA14, a genome-scale metabolic model of Escherichia coli PA14, version 2.01. It holds 6 reactions and 4 genes.

- L-ascorbate-6-phosphate + H2O → 3-keto-L-gulonate-6-phosphate + H+ in the cytosol. L-ascorbate 6-phosphate lactonase (EC 3.1.1.-), encoded by ECPA14_RS28265. MetaNetX MNXR68413.
- D-Galactarate → 5-Dehydro-4-deoxy-D-glucarate + H2O in the cytosol. galactarate dehydratase (EC 4.2.1.42), encoded by ECPA14_RS22260. MetaNetX MNXR2498.
- 5-Dehydro-4-deoxy-D-glucarate → 2-Hydroxy-3-oxopropanoate + Pyruvate in the cytosol. 5-dehydro-4-deoxyglucarate aldolase (EC 4.1.2.20), encoded by ECPA14_RS22250. MetaNetX MNXR2674.
- 2-Hydroxy-3-oxopropanoate + Pyruvate ⇌ 2-Dehydro-3-deoxy-D-glucarate in the cytosol. 2-dehydro-3-deoxyglucarate aldolase (EC 4.1.2.20), encoded by ECPA14_RS22250. MetaNetX MNXR6097.
- D-glucarate(2-) → 5-Dehydro-4-deoxy-D-glucarate + H2O in the cytosol. glucarate dehydratase (EC 4.2.1.40), encoded by ECPA14_RS20350. MetaNetX MNXR2675.
- D-glucarate(2-) → 2-Dehydro-3-deoxy-D-glucarate + H2O in the cytosol. D-glucarate hydro-lyase (EC 4.2.1.40), encoded by ECPA14_RS20350. MetaNetX MNXR17798.

Genes: ECPA14_RS22250, ECPA14_RS28265, ECPA14_RS22260, ECPA14_RS20350